One subsystem of AGORA2 Escherichia coli 180600, a genome-scale metabolic model of Escherichia coli 180600, version 2.01: 15 reactions and 27 genes.

1. ADP:alpha-D-aldose-1-phosphate adenylyltransferase
   ADP + beta-L-Aldose 1-phosphate <=> ADP-aldose + phosphate  (cytosol)
   Genes: WP_001090383.1

2. Amide hydrolase
   Amide + H2O <=> R total + Ammonium  (cytosol)
   Genes: WP_001295506.1 or EC180600_RS23145

3. cyclic 2,3-diphosphoglycerate synthase
   2,3-bisphosphonato-D-glycerate(5-) + ATP + H+ <=> ADP + Cyclic 2,3-bisphospho-D-glycerate + phosphate  (cytosol)
   Genes: WP_001643925.1 or EC180600_RS16735

4. D-Glyceraldehyde 3-phosphate phosphatase
   L-arginine + Glyceraldehyde 3-phosphate <=> H+ + L-N2-(2-Carboxyethyl)arginine + phosphate  (cytosol)
   Genes: WP_001740721.1 or EC180600_RS19300

5. Carboxylic Acid Dissociation, EC 4.2.1.1
   CO2 + H2O <=> H+ + Bicarbonate  (cytosol)
   Genes: EC180600_RS02500 or EC180600_RS03450 or WP_000651599.1 or WP_000658652.1

6. Peptidylproline Cis-Trans-Isomerase, EC 5.2.1.8
   Peptidylproline-(Omega=0) <=> Peptidylproline-(Omega=180)  (cytosol)
   Genes: WP_000861334.1

7. Aminoacyl-tRNA Aminoacylhydrolase, EC 3.1.1.29
   N-Substituted-Aminoacyl-tRNA + H2O => N-Substituted-Amino-Acid + tRNA  (cytosol)
   Genes: EC180600_RS22410

8. S-Adenosyl-L-Methionine:2- (3-Carboxy-3-Aminopropyl)-L-Histidine Methyltransferase, EC 2.1.1.98
   Peptide-2-[3-Carboxy-3-(Methylammonio)Propyl]-L-Histidine + S-Adenosyl-L-homocysteine + H+ <=> Peptide-2-(3-Carboxy-3-Aminopropyl)-L-Histidine + S-Adenosyl-L-methionine  (cytosol)
   Genes: WP_000068701.1

9. alcohol:NAD+ oxidoreductase
   2-Hydroxymethylnaphthalene + NAD+ <=> 2-Naphthaldehyde + H+ + NADH  (cytosol)
   Genes: EC180600_RS20975 or EC180600_RS08475 or EC180600_RS09435 or EC180600_RS03385 or EC180600_RS24835 or WP_000855625.1

10. alcohol:NAD+ oxidoreductase
   1-Hydroxymethylnaphthalene + NAD+ <=> 1-Naphthaldehyde + H+ + NADH  (cytosol)
   Genes: EC180600_RS09435 or EC180600_RS03385 or EC180600_RS24835 or WP_000855625.1 or EC180600_RS20975 or EC180600_RS08475

11. NAD+:peptide-diphthamide N-(ADP-D-ribosyl)transferase
   NAD+ + Peptide diphthamide <=> H+ + Nicotinamide + Peptide N-(ADP-D-ribosyl)diphthamide  (cytosol)
   Genes: EC180600_RS25715 or WP_000477811.1

12. primary_alcohol:NAD+ oxidoreductase
   Primary alcohol + NAD+ <=> Aldehyde + H+ + NADH  (cytosol)
   Genes: EC180600_RS20975 or EC180600_RS08475 or EC180600_RS09435 or EC180600_RS03385 or EC180600_RS24835 or WP_000855625.1

13. [Acetyl-CoA carboxylase] phosphate phosphohydrolase
   [Acetyl-CoA carboxylase] phosphate + H2O <=> [Acetyl-CoA carboxylase] + H+ + phosphate  (cytosol)
   Genes: WP_000057871.1 or WP_000482901.1

14. Peroxidase (Multiple Substrates), EC 1.11.1.21, 1.11.1.6, 1.11.1.7
   Hydrogen peroxide + methanol => formaldehyde + 2 H2O  (cytosol)
   Genes: (EC180600_RS23070 or EC180600_RS10950) or (WP_001740348.1 or EC180600_RS23070)

15. Secondary_alcohol:NAD+ oxidoreductase
   Secondary alcohol + NAD+ <=> H+ + Ketone + NADH  (cytosol)
   Genes: WP_000855625.1 or EC180600_RS24835 or EC180600_RS03385 or EC180600_RS09435 or EC180600_RS08475 or EC180600_RS20975

Genes: WP_001090383.1, WP_001295506.1, EC180600_RS23145, WP_001643925.1, EC180600_RS16735, WP_001740721.1, EC180600_RS19300, EC180600_RS02500, EC180600_RS03450, WP_000651599.1, WP_000658652.1, WP_000861334.1, EC180600_RS22410, WP_000068701.1, EC180600_RS20975, EC180600_RS08475, EC180600_RS09435, EC180600_RS03385, EC180600_RS24835, WP_000855625.1, EC180600_RS25715, WP_000477811.1, WP_000057871.1, WP_000482901.1, EC180600_RS23070, EC180600_RS10950, WP_001740348.1

Subsystem: Miscellaneous